One subsystem of blankName (saracardoso/Metabolic_Models), a genome-scale metabolic model of Homo sapiens: 30 reactions and 6 genes.

- acetyl-[ACP] + H+ + malonyl-[ACP] => [ACP] + acetoacetyl-[ACP] + CO2 in the cytosol. MAR02152 (EC 2.3.1.85, 2.3.1.179), encoded by OXSM or FASN. PMID 11750882, 4452359, 6137188, 7567999, 7834997, 8962082. Closed in the default model.
- acetoacetyl-[ACP] + H+ + NADPH => (R)-3-hydroxybutanoyl-[ACP] + NADP+ in the cytosol. MAR02153 (EC 2.3.1.85, 2.3.1.86, 1.1.1.100), encoded by FASN. PMID 11750882, 4452359, 6137188, 7567999, 7834997, 8962082. Closed in the default model.
- (R)-3-hydroxybutanoyl-[ACP] => but-2-enoyl-[ACP] + H2O in the cytosol. MAR02154 (EC 2.3.1.85, 4.2.1.59), encoded by FASN. PMID 6137188, 8962082. Closed in the default model.
- but-2-enoyl-[ACP] + H+ + NADPH => butyryl-[ACP] + NADP+ in the cytosol. MAR02155 (EC 2.1.3.85, 1.3.1.39), encoded by PECR or MECR or FASN. Closed in the default model.
- butyryl-[ACP] + H+ + malonyl-[ACP] => [ACP] + 3-oxohexanoyl-[ACP] + CO2 in the cytosol. MAR02156 (EC 2.3.1.85, 2.3.1.41, 2.3.1.179), encoded by OXSM or FASN. PMID 11750882, 4452359, 6137188, 7567999, 7834997, 8962082. Closed in the default model.
- 3-oxohexanoyl-[ACP] + H+ + NADPH => D-3-hydroxyhexanoyl-[ACP] + NADP+ in the cytosol. MAR02157 (EC 2.3.1.85, 2.3.1.86, 1.1.1.100), encoded by FASN. PMID 11750882, 4452359, 6137188, 7567999, 7834997, 8962082. Closed in the default model.
- D-3-hydroxyhexanoyl-[ACP] => (2E)-hexenoyl-[ACP] + H2O in the cytosol. MAR02158 (EC 2.3.1.85, 4.2.1.59), encoded by FASN. PMID 7567999. Closed in the default model.
- (2E)-hexenoyl-[ACP] + H+ + NADPH => hexanoyl-[ACP] + NADP+ in the cytosol. MAR02159 (EC 2.3.1.85, 1.3.1.39), encoded by FASN. PMID 7567999. Closed in the default model.
- H+ + hexanoyl-[ACP] + malonyl-[ACP] => [ACP] + 3-oxooctanoyl-[ACP] + CO2 in the cytosol. MAR02160 (EC 2.3.1.85, 2.3.1.41, 2.3.1.179), encoded by OXSM or FASN. PMID 11750882, 4452359, 6137188, 7567999, 7834997, 8962082. Closed in the default model.
- 3-oxooctanoyl-[ACP] + H+ + NADPH => (R)-3-hydroxyoctanoyl-[ACP] + NADP+ in the cytosol. MAR02161 (EC 2.3.1.85, 2.3.1.86, 1.1.1.100), encoded by FASN. PMID 11750882, 4452359, 6137188, 7567999, 7834997, 8962082. Closed in the default model.
- (R)-3-hydroxyoctanoyl-[ACP] => (2E)-octenoyl-[ACP] + H2O in the cytosol. MAR02162 (EC 2.3.1.85, 4.2.1.59), encoded by FASN. PMID 7567999. Closed in the default model.
- (2E)-octenoyl-[ACP] + H+ + NADPH => NADP+ + octanoyl-[ACP] in the cytosol. MAR02163 (EC 2.3.1.85, 1.3.1.39), encoded by FASN. PMID 7567999. Closed in the default model.
- H+ + malonyl-[ACP] + octanoyl-[ACP] => [ACP] + 3-oxodecanoyl-[ACP] + CO2 in the cytosol. MAR02164 (EC 2.3.1.85, 2.3.1.41, 2.3.1.179), encoded by OXSM or FASN. PMID 11750882, 4452359, 6137188, 7567999, 7834997, 8962082. Closed in the default model.
- 3-oxodecanoyl-[ACP] + H+ + NADPH => (R)-3-hydroxydecanoyl-[ACP] + NADP+ in the cytosol. MAR02165 (EC 2.3.1.85, 2.3.1.86, 1.1.1.100), encoded by FASN. PMID 11750882, 4452359, 6137188, 7567999, 7834997, 8962082. Closed in the default model.
- (R)-3-hydroxydecanoyl-[ACP] => (2E)-decenoyl-[ACP] + H2O in the cytosol. MAR02166 (EC 2.3.1.85, 4.2.1.59), encoded by FASN. PMID 7567999. Closed in the default model.
- (2E)-decenoyl-[ACP] + H+ + NADPH => decanoyl-[ACP] + NADP+ in the cytosol. MAR02167 (EC 2.3.1.85, 1.3.1.39), encoded by FASN. PMID 7567999. Closed in the default model.
- decanoyl-[ACP] + H+ + malonyl-[ACP] => [ACP] + 3-oxododecanoyl-[ACP] + CO2 in the cytosol. MAR02168 (EC 2.3.1.85, 2.3.1.41, 2.3.1.179), encoded by OXSM or FASN. PMID 11750882, 4452359, 6137188, 7567999, 7834997, 8962082. Closed in the default model.
- 3-oxododecanoyl-[ACP] + H+ + NADPH => D-3-hydroxydodecanoyl-[ACP] + NADP+ in the cytosol. MAR02169 (EC 2.3.1.85, 2.3.1.86, 1.1.1.100), encoded by FASN. PMID 11750882, 4452359, 6137188, 7567999, 7834997, 8962082. Closed in the default model.
- D-3-hydroxydodecanoyl-[ACP] => (2E)-dodecenoyl-[ACP] + H2O in the cytosol. MAR02170 (EC 2.3.1.85, 4.2.1.59), encoded by FASN. PMID 7567999. Closed in the default model.
- (2E)-dodecenoyl-[ACP] + H+ + NADPH => dodecanoyl-[ACP] + NADP+ in the cytosol. MAR02171 (EC 2.3.1.85, 1.3.1.39), encoded by FASN. PMID 7567999. Closed in the default model.
- dodecanoyl-[ACP] + H+ + malonyl-[ACP] => [ACP] + 3-oxotetradecanoyl-[ACP] + CO2 in the cytosol. MAR02173 (EC 2.3.1.85, 2.3.1.41, 2.3.1.179), encoded by OXSM or FASN. PMID 11750882, 4452359, 6137188, 7567999, 7834997, 8962082. Closed in the default model.
- 3-oxotetradecanoyl-[ACP] + H+ + NADPH => HMA + NADP+ in the cytosol. MAR02174 (EC 2.3.1.85, 2.3.1.86, 1.1.1.100), encoded by FASN. PMID 11750882, 4452359, 6137188, 7567999, 7834997, 8962082. Closed in the default model.
- HMA => (2E)-tetradecenoyl-[ACP] + H2O in the cytosol. MAR02175 (EC 2.3.1.85, 4.2.1.59), encoded by FASN. PMID 7567999. Closed in the default model.
- (2E)-tetradecenoyl-[ACP] + H+ + NADPH => NADP+ + tetradecanoyl-[ACP] in the cytosol. MAR02176 (EC 2.3.1.85, 1.3.1.39), encoded by FASN. PMID 7567999. Closed in the default model.
- H+ + malonyl-[ACP] + tetradecanoyl-[ACP] => [ACP] + 3-oxohexadecanoyl-[ACP] + CO2 in the cytosol. MAR02178 (EC 2.3.1.85, 2.3.1.41, 2.3.1.179), encoded by OXSM or FASN. PMID 11750882, 4452359, 6137188, 7567999, 7834997, 8962082. Closed in the default model.
- 3-oxohexadecanoyl-[ACP] + H+ + NADPH => (R)-3-hydroxypalmitoyl-[ACP] + NADP+ in the cytosol. MAR02179 (EC 2.3.1.85, 2.3.1.86, 1.1.1.100), encoded by FASN. PMID 11750882, 4452359, 6137188, 7567999, 7834997, 8962082. Closed in the default model.
- (R)-3-hydroxypalmitoyl-[ACP] => (2E)-hexadecenoyl-[ACP] + H2O in the cytosol. MAR02180 (EC 2.3.1.85, 4.2.1.59), encoded by FASN. PMID 7567999. Closed in the default model.
- (2E)-hexadecenoyl-[ACP] + H+ + NADPH => hexadecanoyl-[ACP] + NADP+ in the cytosol. MAR02181 (EC 2.3.1.85, 1.3.1.39), encoded by FASN. PMID 7567999. Closed in the default model.
- acetyl-CoA + ATP + HCO3- => ADP + H+ + malonyl-CoA + Pi in the cytosol. MAR04156 (EC 6.4.1.2), encoded by ACACB or ACACA. PMID 7732023, 16854592, 18455495, 10677481, 16721829, 17126822, 235695, 24055, 6116153, 6116159, 6116163, 6138355, 7732023, 9099716.
- acetyl-CoA + ATP + HCO3- => ADP + H+ + malonyl-CoA + Pi in the mitochondria. MAR04295 (EC 6.4.1.2), encoded by ACACB. PMID 10677481, 16721829, 17126822, 235695, 24055, 6116153, 6116159, 6116163, 6138355, 7732023, 9099716.

Genes: OXSM, FASN, PECR, MECR, ACACB, ACACA

Subsystem: Fatty acid biosynthesis (even-chain)